Membrane Lipid Metabolism in Pseudomonas aeruginosa PAO1
Subsystem of pair9_20-370GAP (csiro/PLUM), a genome-scale metabolic model of Pseudomonas aeruginosa PAO1. It holds 5 reactions and 6 genes.
The model file names no subsystems; reactions are grouped by the subsystem or pathway that their identifiers have in BiGG, VMH, KEGG or MetaCyc, so a group may be only a fragment of its pathway.

1. acetyl-CoA C-acetyltransferase (ACACT1r), EC 2.3.1.9
   2 Acetyl-CoA ⇌ Acetoacetyl-CoA + CoA  (cytosol)
   Genes: atoB [PA2001]

2. 3-hydroxyacyl-CoA dehydrogenase (2-Methylacetoacetyl-CoA) (HACD8), EC 1.1.1.35
   (S)-3-Hydroxy-2-methylbutyryl-CoA + NAD+ ⇌ 2-Methyl-3-acetoacetyl-CoA + H+ + NADH  (cytosol)
   Genes: fabB [PA1609]

3. Malonyl-CoA-ACP transacylase (MCOATA), EC 2.3.1.-, 2.3.1.0, 2.3.1.39
   acyl carrier protein + Malonyl-CoA ⇌ CoA + Malonyl-[acyl-carrier protein]  (cytosol)
   Genes: fabD [PA2968]

4. b-ketoacyl synthase (KAS15), EC 2.3.1.180
   Acetyl-CoA + H+ + Malonyl-[acyl-carrier protein] → Acetoacetyl-ACP + CO2 + CoA  (cytosol)
   Genes: fabH2 [PA3333]

5. Malonyl-ACP decarboxylase (MACPD), EC 2.3.1, 4.1.1.87
   H+ + Malonyl-[acyl-carrier protein] → Acetyl-ACP + CO2  (cytosol)
   Genes: fabF2 [PA1373] or fabF1 [PA2965]